indole-3-acetate biosynthesis VI (bacteria) in Serinicoccus marinus
Subsystem of Serinicoccus-marinus (paromita98/RECONSTRUCTION-OF-GENOME-SCALE-METABOLIC-MODEL), a genome-scale metabolic model of Serinicoccus marinus. It holds 3 reactions and 3 genes.

1. L-Tryptophan:2-oxoglutarate aminotransferase (rxn00483_c0), EC 2.6.1.1, 2.6.1.57, 2.6.1.27
   2-Oxoglutarate + L-Tryptophan <-> L-Glutamate + Indolepyruvate  (cytosol)
   Genes: NZ_CP043808_1_2527599_2528771

2. 5-Hydroxy-L-tryptophan:2-oxoglutarate aminotransferase (rxn01947_c0), EC 2.6.1.1, 2.6.1.57, 2.6.1.27
   2-Oxoglutarate + 5-Hydroxy-L-tryptophan <-> L-Glutamate + 5-Hydroxyindolepyruvate  (cytosol)
   Genes: NZ_CP043808_1_2527599_2528771

3. 3-(indol-3-yl)pyruvate carboxy-lyase [(2-indol-3-yl)acetaldehyde-forming] (rxn01450_c0), EC 4.1.1.43
   H+ + Indolepyruvate -> CO2 + Indoleacetaldehyde  (cytosol)
   Genes: NZ_CP043808_1_2932312_2931356 or NZ_CP043808_1_3044951_3045910